iRHx_sap_KO_ppc.smbl (St659/SodalisFBAEvolution): Transport, Outer Membrane Porin (part 2 of 2)
Organism: an organism or community that the file does not name
258 reactions.
The model file names no subsystems; reactions are grouped by the subsystem or pathway that their identifiers have in BiGG, VMH, KEGG or MetaCyc, so a group may be only a fragment of its pathway.

- Glycerol 2-phosphate [extracellular space] <-> Glycerol 2-phosphate [periplasm]. Glycerol-2-phosphate transport via diffusion (extracellular to periplasm), no gene assigned.
- Glycerol 3-phosphate [extracellular space] <-> Glycerol 3-phosphate [periplasm]. Glycerol-3-phosphate transport via diffusion (extracellular to periplasm), no gene assigned.
- (R)-Glycerate [extracellular space] <-> (R)-Glycerate [periplasm]. D-glycerate transport via diffusion (extracellular to periplasm), no gene assigned.
- Glycolate C2H3O3 [extracellular space] <-> Glycolate C2H3O3 [periplasm]. Glycolate transport via diffusion (extracellular to periplasm), no gene assigned.
- Glycerol [extracellular space] <-> Glycerol [periplasm]. Glycerol transport via diffusion (extracellular to periplasm), no gene assigned.
- Glycine [extracellular space] <-> Glycine [periplasm]. Glycine transport via diffusion (extracellular to periplasm), no gene assigned.
- GMP C10H12N5O8P [extracellular space] <-> GMP C10H12N5O8P [periplasm]. GMP transport via diffusion (extracellular to periplasm), no gene assigned.
- Guanosine [extracellular space] <-> Guanosine [periplasm]. Guanosine transport via diffusion (extracellular to periplasm), no gene assigned.
- Oxidized glutathione [extracellular space] <-> Oxidized glutathione [periplasm]. Glutathione (ox) transport via diffusion (extracellular to periplasm), no gene assigned.
- Reduced glutathione [extracellular space] <-> Reduced glutathione [periplasm]. Glutathione transport via diffusion (extracellular to periplasm), no gene assigned.
- GTP C10H12N5O14P3 [extracellular space] <-> GTP C10H12N5O14P3 [periplasm]. GTP transport via diffusion (extracellular to periplasm), no gene assigned.
- Hydrogen peroxide [extracellular space] <-> Hydrogen peroxide [periplasm]. Hydrogen peroxide transport via diffusion (external), no gene assigned.
- H2O [extracellular space] <-> H2O [periplasm]. H2O transport via diffusion (extracellular to periplasm), no gene assigned.
- Hydrogen sulfide [extracellular space] <-> Hydrogen sulfide [periplasm]. H2s transport via diffusion (extracellular to periplasm), no gene assigned.
- Hydrogen [extracellular space] <-> Hydrogen [periplasm]. Hydrogen transport via diffusion (extracellular to periplasm), no gene assigned.
- 3-hydroxycinnamic acid [extracellular space] <-> 3-hydroxycinnamic acid [periplasm]. 3-hydroxycinnamic acid transport via diffusion (extracellular to periplasm), no gene assigned.
- Mercury charged 2 Hg [extracellular space] <-> Mercury charged 2 Hg [periplasm]. Mercury (Hg+2) transport via diffusion (extracellular to periplasm), no gene assigned.
- L-Histidine [extracellular space] <-> L-Histidine [periplasm]. L-histidine transport via diffusion (extracellular to periplasm), no gene assigned.
- L-Homoserine [extracellular space] <-> L-Homoserine [periplasm]. L-homoserine transport via diffusion (extracellular to periplasm), no gene assigned.
- 3-(3-hydroxy-phenyl)propionate [extracellular space] <-> 3-(3-hydroxy-phenyl)propionate [periplasm]. 3-(3-hydroxyphenyl)propionate transport via diffusion (extracellular to periplasm), no gene assigned.
- H+ [extracellular space] -> H+ [periplasm]. Proton transport via diffusion (extracellular to periplasm), no gene assigned.
- Hexanoate (n-C6:0) [extracellular space] <-> Hexanoate (n-C6:0) [periplasm]. Hexanoate transport via diffusion (extracellular to periplasm), no gene assigned.
- Hypoxanthine [extracellular space] <-> Hypoxanthine [periplasm]. Hypoxanthine transport via diffusion (extracellular to periplasm), no gene assigned.
- L-Idonate [extracellular space] <-> L-Idonate [periplasm]. L-idonate transport via diffusion (extracellular to periplasm), no gene assigned.
- L-Isoleucine [extracellular space] <-> L-Isoleucine [periplasm]. L-isoleucine transport via diffusion (extracellular to periplasm), no gene assigned.
- IMP C10H11N4O8P [extracellular space] <-> IMP C10H11N4O8P [periplasm]. IMP transport via diffusion (extracellular to periplasm), no gene assigned.
- Indole [extracellular space] <-> Indole [periplasm]. Indole transport via diffusion (extracellular to periplasm), no gene assigned.
- Myo-Inositol [extracellular space] <-> Myo-Inositol [periplasm]. Inositol transport via diffusion (extracellular to periplasm), no gene assigned.
- Isethionic acid [extracellular space] <-> Isethionic acid [periplasm]. Isethionate transport via diffusion (extracellular to periplasm), no gene assigned.
- Potassium [extracellular space] <-> Potassium [periplasm]. Potassium transport via diffusion (extracellular to periplasm), no gene assigned.
- L-Lactate [extracellular space] <-> L-Lactate [periplasm]. L-lactate transport via diffusion (extracellular to periplasm), no gene assigned.
- L-alanine-D-glutamate [extracellular space] <-> L-alanine-D-glutamate [periplasm]. L-alanyl-D-glutamate transport via diffusion (extracellular to periplasm), no gene assigned.
- L-alanine-L-glutamate [extracellular space] <-> L-alanine-L-glutamate [periplasm]. L-alanyl-L-glutamate transport via diffusion (extracellular to periplasm), no gene assigned.
- Lactose C12H22O11 [extracellular space] <-> Lactose C12H22O11 [periplasm]. Lactose transport via diffusion (extracellular to periplasm), no gene assigned.
- L-Leucine [extracellular space] <-> L-Leucine [periplasm]. L-leucine transport via diffusion (extracellular to periplasm), no gene assigned.
- Lipoate [extracellular space] <-> Lipoate [periplasm]. Lipoate transport via diffusion (extracellular to periplasm), no gene assigned.
- L-Lysine [extracellular space] <-> L-Lysine [periplasm]. L-lysine transport via diffusion (extracellular to periplasm), no gene assigned.
- L-Lyxose [extracellular space] <-> L-Lyxose [periplasm]. L-Lyxose transport via diffusion (extracellular to periplasm), no gene assigned.
- D-Malate [extracellular space] <-> D-Malate [periplasm]. D-Malate transport via diffusion (extracellular to periplasm), no gene assigned.
- D-Mannose 6-phosphate [extracellular space] <-> D-Mannose 6-phosphate [periplasm]. Mannose 6-phosphate transport via diffusion (extracellular to periplasm), no gene assigned.
- 2(alpha-D-Mannosyl)-D-glycerate [extracellular space] <-> 2(alpha-D-Mannosyl)-D-glycerate [periplasm]. 2-O-alpha-mannosyl-D-glycerate transport via diffusion (extracellular to periplasm), no gene assigned.
- D-Mannose [extracellular space] <-> D-Mannose [periplasm]. D-mannose transport via diffusion (extracellular to periplasm), no gene assigned.
- Melibiose C12H22O11 [extracellular space] <-> Melibiose C12H22O11 [periplasm]. Melibiose transport via diffusion (extracellular to periplasm), no gene assigned.
- Methanol [extracellular space] <-> Methanol [periplasm]. Methanol transport via diffusion (extracellular to periplasm), no gene assigned.
- D-Methionine [extracellular space] <-> D-Methionine [periplasm]. D-methionine transport via diffusion (extracellular to periplasm), no gene assigned.
- L-Methionine Sulfoxide [extracellular space] <-> L-Methionine Sulfoxide [periplasm]. L-methionine S-oxide diffusion (extracellular), no gene assigned.
- L-methionine-R-sulfoxide [extracellular space] <-> L-methionine-R-sulfoxide [periplasm]. L-methionine R-oxide diffusion (extracellular), no gene assigned.
- L-Methionine [extracellular space] <-> L-Methionine [periplasm]. L-methionine transport via diffusion (extracellular to periplasm), no gene assigned.
- Magnesium [extracellular space] <-> Magnesium [periplasm]. Magnesium (Mg+2) transport via diffusion (extracellular to periplasm), no gene assigned.
- Minocycline [extracellular space] <-> Minocycline [periplasm]. Minocycline transport via diffusion (extracellular to periplasm), no gene assigned.
- S-Methyl-L-methionine [extracellular space] <-> S-Methyl-L-methionine [periplasm]. S-methyl-L-methionine transport via diffusion (extracellular to periplasm), no gene assigned.
- D-Mannitol [extracellular space] <-> D-Mannitol [periplasm]. Mannitol transport via diffusion (extracellular to periplasm), no gene assigned.
- Molybdate [extracellular space] <-> Molybdate [periplasm]. Molybdate transport via diffusion (extracellular to periplasm), no gene assigned.
- Methanesulfonate [extracellular space] <-> Methanesulfonate [periplasm]. Methanesulfonate transport via diffusion (extracellular to periplasm), no gene assigned.
- Nitrous oxide [extracellular space] <-> Nitrous oxide [periplasm]. Nitrious oxide transport via diffusion (extracellular to periplasm), no gene assigned.
- Nicotinate [extracellular space] <-> Nicotinate [periplasm]. Nicotinic acid transport via diffusion (extracellular to periplasm), no gene assigned.
- Ammonium [extracellular space] <-> Ammonium [periplasm]. Ammonia transport via diffusion (extracellular to periplasm), no gene assigned.
- Nickel [extracellular space] <-> Nickel [periplasm]. Nickel transport via diffusion (extracellular to periplasm), no gene assigned.
- NMN C11H14N2O8P [extracellular space] <-> NMN C11H14N2O8P [periplasm]. NMN transport via diffusion (extracellular to periplasm), no gene assigned.
- Nitrite [extracellular space] <-> Nitrite [periplasm]. Nitrite transport via diffusion (extracellular to periplasm), no gene assigned.
- Nitrate [extracellular space] <-> Nitrate [periplasm]. Nitrate transport via diffusion (extracellular to periplasm), no gene assigned.
- Superoxide anion [extracellular space] <-> Superoxide anion [periplasm]. Superoxide anion transport via diffusion (extracellular to periplasm), no gene assigned.
- O2 [extracellular space] <-> O2 [periplasm]. Oxygen transport via diffusion (extracellular to periplasm), no gene assigned.
- Octanoate (n-C8:0) [extracellular space] <-> Octanoate (n-C8:0) [periplasm]. Octanoate transport via diffusion (extracellular to periplasm), no gene assigned.
- Ornithine [extracellular space] <-> Ornithine [periplasm]. Ornithine transport via diffusion (extracellular to periplasm), no gene assigned.
- Orotate C5H3N2O4 [extracellular space] <-> Orotate C5H3N2O4 [periplasm]. Orotate transport via diffusion (extracellular to periplasm), no gene assigned.
- Phenylacetaldehyde [extracellular space] <-> Phenylacetaldehyde [periplasm]. Phenethylacetaldehyde transport via diffusion (extracellular to periplasm), no gene assigned.
- Phenethylamine [extracellular space] <-> Phenethylamine [periplasm]. Phenethylamine transport via diffusion (extracellular to periplasm), no gene assigned.
- L-Phenylalanine [extracellular space] <-> L-Phenylalanine [periplasm]. L-phenylalanine transport via diffusion (extracellular to periplasm), no gene assigned.
- (R)-Pantothenate [extracellular space] <-> (R)-Pantothenate [periplasm]. Pantothenate transport via diffusion (extracellular to periplasm), no gene assigned.
- Propanal [extracellular space] <-> Propanal [periplasm]. Propanal transport via diffusion (extracellular to periplasm), no gene assigned.
- Propionate (n-C3:0) [extracellular space] <-> Propionate (n-C3:0) [periplasm]. Propionate transport via diffusion, no gene assigned.
- Phenylpropanoate [extracellular space] <-> Phenylpropanoate [periplasm]. 3-phenylpropionate transport via diffusion (extracellular to periplasm), no gene assigned.
- Phosphonate [extracellular space] <-> Phosphonate [periplasm]. Phosphonate transport via diffusion (extracellular to periplasm), no gene assigned.
- L-Prolinylglycine [extracellular space] <-> L-Prolinylglycine [periplasm]. L-Prolinylglycine transport via diffusion (extracellular to periplasm), no gene assigned.
- L-Proline [extracellular space] <-> L-Proline [periplasm]. L-proline transport via diffusion (extracellular to periplasm), no gene assigned.
- Psicoselysine [extracellular space] <-> Psicoselysine [periplasm]. Psicoselysine transporter via diffusion (extracellular), no gene assigned.
- O-Phospho-L-serine [extracellular space] <-> O-Phospho-L-serine [periplasm]. Phospho-L-serine transport via diffusion (extracellular to periplasm), no gene assigned.
- Putrescine [extracellular space] <-> Putrescine [periplasm]. Putrescine transport via diffusion (extracellular to periplasm), no gene assigned.
- Pyridoxamine [extracellular space] <-> Pyridoxamine [periplasm]. Pyridoxamine transport via diffusion (extracellular), no gene assigned.
- Pyridoxine [extracellular space] <-> Pyridoxine [periplasm]. Pyridoxine transport via diffusion (extracellular), no gene assigned.
- Pyridoxal [extracellular space] <-> Pyridoxal [periplasm]. Pyridoxal transport via diffusion (extracellular), no gene assigned.
- Pyruvate [extracellular space] <-> Pyruvate [periplasm]. Pyruvate transport via diffusion (extracellular to periplasm), no gene assigned.
- Quinate [extracellular space] <-> Quinate [periplasm]. Quinate transport via diffusion (extracellular to periplasm), no gene assigned.
- Alpha-D-Ribose 5-phosphate [extracellular space] <-> Alpha-D-Ribose 5-phosphate [periplasm]. Ribose 5-phosphate transport via diffusion (extracellular to periplasm), no gene assigned.
- D-Ribose [extracellular space] <-> D-Ribose [periplasm]. Ribose transport via diffusion (extracellular to periplasm), no gene assigned.
- L-Rhamnose [extracellular space] <-> L-Rhamnose [periplasm]. L-rhamnose transport via diffusion (extracellular to periplasm), no gene assigned.
- D-Sorbitol [extracellular space] <-> D-Sorbitol [periplasm]. D-sorbitol transport via diffusion (extracellular to periplasm), no gene assigned.
- Selenate [extracellular space] <-> Selenate [periplasm]. Selenate transport via diffusion (extracellular to periplasm), no gene assigned.
- L-Serine [extracellular space] <-> L-Serine [periplasm]. L-serine transport via diffusion (extracellular to periplasm), no gene assigned.
- Shikimate [extracellular space] <-> Shikimate [periplasm]. Shikimate transport via diffusion (extracellular to periplasm), no gene assigned.
- Selenite [extracellular space] <-> Selenite [periplasm]. Selenite transport via diffusion (extracellular to periplasm), no gene assigned.
- Sulfur dioxide [extracellular space] <-> Sulfur dioxide [periplasm]. SO2 transport via diffusion (extracellular to periplasm), no gene assigned.
- Sulfite [extracellular space] <-> Sulfite [periplasm]. Sulfite transport via diffusion (extracellular to periplasm), no gene assigned.
- Sulfate [extracellular space] <-> Sulfate [periplasm]. Sulfate transport via diffusion (extracellular to periplasm), no gene assigned.
- Spermidine [extracellular space] <-> Spermidine [periplasm]. Spermidine transport via diffusion (extracellular to periplasm), no gene assigned.
- Sucrose C12H22O11 [extracellular space] <-> Sucrose C12H22O11 [periplasm]. Sucrose transport transport via diffusion (extracellular to periplasm), no gene assigned.
- Sulfoacetate [extracellular space] <-> Sulfoacetate [periplasm]. Sulfoaceate transport via diffusion (extracellular to periplasm), no gene assigned.
- D-tartrate [extracellular space] <-> D-tartrate [periplasm]. D-tartrate transport via diffusion (extracellular to periplasm), no gene assigned.
- L-tartrate [extracellular space] <-> L-tartrate [periplasm]. Tartrate transport via diffusion (extracellular to periplasm), no gene assigned.
- Taurine C2H7NO3S [extracellular space] <-> Taurine C2H7NO3S [periplasm]. Taurine transport via diffusion (extracellular to periplasm), no gene assigned.
- Thiocyanate [extracellular space] <-> Thiocyanate [periplasm]. Thiocyanate transport via diffusion (extracellular to periplasm), no gene assigned.
- Thymidine C10H14N2O5 [extracellular space] <-> Thymidine C10H14N2O5 [periplasm]. Thymidine transport via diffusion (extracellular to periplasm), no gene assigned.
- Thiamin [extracellular space] <-> Thiamin [periplasm]. Thiamine transport via diffusion (extracellular to periplasm), no gene assigned.
- L-Threonine O-3-phosphate [extracellular space] <-> L-Threonine O-3-phosphate [periplasm]. Phospho-L-threonine transport via diffusion (extracellular to periplasm), no gene assigned.
- L-Threonine [extracellular space] <-> L-Threonine [periplasm]. L-threonine transport via diffusion (extracellular to periplasm), no gene assigned.
- Thymine C5H6N2O2 [extracellular space] <-> Thymine C5H6N2O2 [periplasm]. Thymine transport via diffusion (extracellular to periplasm), no gene assigned.
- Trimethylamine N-oxide [extracellular space] <-> Trimethylamine N-oxide [periplasm]. Trimethylamine N-oxide transport via diffusion (extracellular to periplasm), no gene assigned.
- Trimethylamine [extracellular space] <-> Trimethylamine [periplasm]. Trimethylamine transport via diffusion (extracellular to periplasm), no gene assigned.
- Trehalose [extracellular space] <-> Trehalose [periplasm]. Trehalose transport via diffusion (extracellular to periplasm), no gene assigned.
- L-Tryptophan [extracellular space] <-> L-Tryptophan [periplasm]. L-tryptophan transport via diffusion (extracellular to periplasm), no gene assigned.
- Thiosulfate [extracellular space] <-> Thiosulfate [periplasm]. Thiosulfate transport via diffusion (extracellular to periplasm), no gene assigned.
- Tetracycline [extracellular space] <-> Tetracycline [periplasm]. Tetracycline transport via diffusion (extracellular to periplasm), no gene assigned.
- Tungstate [extracellular space] <-> Tungstate [periplasm]. Tungstate transport via diffusion (extracellular to periplasm), no gene assigned.
- Tyramine [extracellular space] <-> Tyramine [periplasm]. Tyramine transport via diffusion (extracellular to periplasm), no gene assigned.
- Phosphotyrosine [extracellular space] <-> Phosphotyrosine [periplasm]. Phopho-L-tyrosine transport via diffusion (extracellular to periplasm), no gene assigned.
- L-Tyrosine [extracellular space] <-> L-Tyrosine [periplasm]. L-tyrosine transport via diffusion (extracellular to periplasm), no gene assigned.
- UDP-N-acetyl-D-glucosamine [extracellular space] <-> UDP-N-acetyl-D-glucosamine [periplasm]. UDP-N-acetyl-D-glucosamine transport via diffusion (extracellular to periplasm), no gene assigned.
- UDP-N-acetyl-D-galactosamine [extracellular space] <-> UDP-N-acetyl-D-galactosamine [periplasm]. UDP-N-acetyl-D-galactosamine transport via diffusion (extracellular to periplasm), no gene assigned.
- UDPgalactose [extracellular space] <-> UDPgalactose [periplasm]. UDPgalactose transport via diffusion (extracellular to periplasm), no gene assigned.
- UDP-D-glucuronate [extracellular space] <-> UDP-D-glucuronate [periplasm]. UDP-D-glucuronate transport via diffusion (extracellular to periplasm), no gene assigned.
- UDPglucose [extracellular space] <-> UDPglucose [periplasm]. UDPglucose transport via diffusion (extracellular to periplasm), no gene assigned.
- UMP C9H11N2O9P [extracellular space] <-> UMP C9H11N2O9P [periplasm]. UMP transport via diffusion (extracellular to periplasm), no gene assigned.
- Uracil [extracellular space] <-> Uracil [periplasm]. Uracil transport via diffusion (extracellular to periplasm), no gene assigned.
- Urea CH4N2O [extracellular space] <-> Urea CH4N2O [periplasm]. Urea transport via diffusion (extracellular to periplasm), no gene assigned.
- L-Valine [extracellular space] <-> L-Valine [periplasm]. L-valine transport via diffusion (extracellular to periplasm), no gene assigned.
- Xanthine [extracellular space] <-> Xanthine [periplasm]. Xanthine transport via diffusion (extracellular to periplasm), no gene assigned.
- Xanthosine 5'-phosphate [extracellular space] <-> Xanthosine 5'-phosphate [periplasm]. XMP transport via diffusion (extracellular to periplasm), no gene assigned.
- Xanthosine [extracellular space] <-> Xanthosine [periplasm]. Xanthosine transport via diffusion (extracellular to periplasm), no gene assigned.
- D-Xylose [extracellular space] <-> D-Xylose [periplasm]. D-xylose transport via diffusion (extracellular to periplasm), no gene assigned.
- L-Xylulose [extracellular space] <-> L-Xylulose [periplasm]. L-xylulose transport via diffusion (extracellular to periplasm), no gene assigned.
- Zinc [extracellular space] <-> Zinc [periplasm]. Zinc (Zn+2) transport via diffusion (extracellular to periplasm), no gene assigned.